SRR9274759.asm1 (Gibbons-Lab/2021_microbiome_course_data): Methylglyoxal Metabolism
Organism: an organism or community that the file does not name
5 reactions and 8 genes.
The model file names no subsystems; reactions are grouped by the subsystem or pathway that their identifiers have in BiGG, VMH, KEGG or MetaCyc, so a group may be only a fragment of its pathway.

reaction | equation | compartment | EC | gene rule | PMID
Aminoacetone:oxygen oxidoreductase(deaminating)(flavin-containing) | Aminoacetone + H2O + O2 => Hydrogen peroxide + Methylglyoxal + Ammonium | cytosol | 1.4.3.21, 1.4.3.4, 1.4.3.6 | - | -
Aldose reductase (methylglyoxal) | H+ + Methylglyoxal + NADPH => Acetol cytosol + NADP+ | cytosol | 1.1.1.- | k141_114_6 or k141_132_31 or k141_140_9 or k141_143_12 or k141_93_16 | -
Hydroxyacylglutathione hydrolase | H2O + (R)-S-Lactoylglutathione => Reduced glutathione + H+ + D-Lactate | cytosol | 3.1.2.6 | k141_151_57 | -
Lacaldehyde reductase (R-propane-1,2-diol forming) | H+ + D-Lactaldehyde + NADH <=> (R)-Propane-1,2-diol + NAD+ | cytosol | 1.1.1.77 | k141_143_3 | -
Methylglyoxal synthase | Dihydroxyacetone phosphate => Methylglyoxal + Phosphate | cytosol | 4.2.3.3 | k141_140_26 (can also be spontaneous) | -

Genes: k141_114_6, k141_132_31, k141_140_9, k141_143_12, k141_93_16, k141_151_57, k141_143_3, k141_140_26